One subsystem of 4F10 (sirno/niche_expansion_data), a genome-scale metabolic model of an organism or community that the file does not name: 108 reactions and 57 genes.
The model file names no subsystems; reactions are grouped by the subsystem or pathway that their identifiers have in BiGG, VMH, KEGG or MetaCyc, so a group may be only a fragment of its pathway.

- 2',3'-Cyclic UMP + H2O => 3'-UMP + H+ in the periplasm. 2',3'-cyclic-nucleotide phosphodiesterase (UMP) (periplasm) (EC 3.1.4.16), encoded by SEED_fig_6666666_336700_peg_87.
- 3'-UMP + H2O => Phosphate + Uridine in the periplasm. 3'-nucleotidase (UMP) (periplasm) (EC 3.1.3.6), encoded by SEED_fig_6666666_336700_peg_87.
- 2',3'-Cyclic CMP + H2O => 3'-cmp + H+ in the periplasm. 2',3'-cyclic-nucleotide phosphodiesterase (CMP) (periplasm) (EC 3.1.4.16), encoded by SEED_fig_6666666_336700_peg_87.
- 3'-cmp + H2O => Cytidine + Phosphate in the periplasm. 3'-nucleotidase (CMP) (periplasm) (EC 3.1.3.6), encoded by SEED_fig_6666666_336700_peg_87.
- 2',3'-Cyclic AMP + H2O => 3'-AMP + H+ in the periplasm. 2',3'-cyclic-nucleotide phosphodiesterase (AMP) (periplasm) (EC 3.1.4.16), encoded by SEED_fig_6666666_336700_peg_87.
- 3'-AMP + H2O => Adenosine + Phosphate in the periplasm. 3'-nucleotidase (AMP) (periplasm) (EC 3.1.3.6), encoded by SEED_fig_6666666_336700_peg_87.
- 2',3'-Cyclic GMP + H2O => 3'-GMP + H+ in the periplasm. 2',3'-cyclic-nucleotide phosphodiesterase (GMP) (periplasm) (EC 3.1.4.16), encoded by SEED_fig_6666666_336700_peg_87.
- 3'-GMP + H2O => Guanosine + Phosphate in the periplasm. 3'-nucleotidase (GMP) (periplasm) (EC 3.1.3.6), encoded by SEED_fig_6666666_336700_peg_87.
- AMP + ATP <=> 2 ADP in the cytosol. Adenylate kinase (EC 2.7.4.3), encoded by SEED_fig_6666666_336700_peg_556.
- AMP + GTP <=> ADP + GDP in the cytosol. Adentylate kinase (GTP) (EC 2.7.4.4), encoded by SEED_fig_6666666_336700_peg_556.
- ATP => CAMP + Diphosphate in the cytosol. Adenylate cyclase (EC 4.6.1.1), encoded by SEED_fig_6666666_336700_peg_3589 or SEED_fig_6666666_336700_peg_63 or (SEED_fig_6666666_336700_peg_2994 and SEED_fig_6666666_336700_peg_3583).
- CAMP + H2O => AMP + H+ in the cytosol. 3',5'-cyclic-nucleotide phosphodiesterase (EC 3.1.4.53), no gene assigned.
- AMP + H2O => Adenine + Alpha-D-Ribose 5-phosphate in the cytosol. AMP nucleosidase (EC 3.2.2.4), encoded by SEED_fig_6666666_336700_peg_3957.
- Adenine + H+ + H2O => Hypoxanthine + Ammonium in the cytosol. Adenine deaminase (EC 3.5.4.2), encoded by SEED_fig_6666666_336700_peg_2715 or SEED_fig_6666666_336700_peg_3958.
- H2O + Hypoxanthine + NAD+ => H+ + NADH + Xanthine in the cytosol. Hypoxanthine dehydrogenase (EC 1.17.1.4), encoded by SEED_fig_6666666_336700_peg_2543 or SEED_fig_6666666_336700_peg_839 or SEED_fig_6666666_336700_peg_840 or (SEED_fig_6666666_336700_peg_3006 and SEED_fig_6666666_336700_peg_3007).
- Phosphate + Xanthosine <=> Alpha-D-Ribose 1-phosphate + Xanthine in the cytosol. Purine-nucleoside phosphorylase (Xanthosine) (EC 2.4.2.1), encoded by SEED_fig_6666666_336700_peg_725.
- Adenosine + Phosphate <=> Adenine + Alpha-D-Ribose 1-phosphate in the cytosol. Purine-nucleoside phosphorylase (Adenosine) (EC 2.4.2.1), encoded by SEED_fig_6666666_336700_peg_725.
- Adenine + 5-Phospho-alpha-D-ribose 1-diphosphate => AMP + Diphosphate in the cytosol. Adenine phosphoribosyltransferase (EC 2.4.2.8), encoded by SEED_fig_6666666_336700_peg_2909.
- Deoxyadenosine + Phosphate <=> 2-Deoxy-D-ribose 1-phosphate + Adenine in the cytosol. Purine-nucleoside phosphorylase (Deoxyadenosine) (EC 2.4.2.1), encoded by SEED_fig_6666666_336700_peg_725.
- Deoxyuridine + Phosphate <=> 2-Deoxy-D-ribose 1-phosphate + Uracil in the cytosol. Deoxyuridine phosphorylase (EC 2.4.2.4), encoded by SEED_fig_6666666_336700_peg_2436.
- Deoxyguanosine + Phosphate <=> 2-Deoxy-D-ribose 1-phosphate + Guanine in the cytosol. Purine-nucleoside phosphorylase (Deoxyguanosine) (EC 2.4.2.4), encoded by SEED_fig_6666666_336700_peg_725.
- Deoxyinosine + Phosphate <=> 2-Deoxy-D-ribose 1-phosphate + Hypoxanthine in the cytosol. Purine-nucleoside phosphorylase (Deoxyinosine) (EC 2.4.2.4), encoded by SEED_fig_6666666_336700_peg_725.
- Phosphate + Thymidine <=> 2-Deoxy-D-ribose 1-phosphate + Thymine in the cytosol. Thymidine phosphorylase (EC 2.4.2.4), encoded by SEED_fig_6666666_336700_peg_2436.
- Hypoxanthine + 5-Phospho-alpha-D-ribose 1-diphosphate => IMP + Diphosphate in the cytosol. Hypoxanthine phosphoribosyltransferase (Hypoxanthine) (EC 2.4.2.8), encoded by SEED_fig_6666666_336700_peg_1239 or SEED_fig_6666666_336700_peg_869.
- Inosine + Phosphate <=> Hypoxanthine + Alpha-D-Ribose 1-phosphate in the cytosol. Purine-nucleoside phosphorylase (Inosine) (EC 2.4.2.15), encoded by SEED_fig_6666666_336700_peg_725.
- Guanosine + Phosphate <=> Guanine + Alpha-D-Ribose 1-phosphate in the cytosol. Purine-nucleoside phosphorylase (Guanosine) (EC 2.4.2.15), encoded by SEED_fig_6666666_336700_peg_725.
- Guanine + H+ + H2O => Ammonium + Xanthine in the cytosol. Guanine deaminase (EC 3.5.4.3), encoded by SEED_fig_6666666_336700_peg_1987 or SEED_fig_6666666_336700_peg_3004.
- H2O + NAD+ + Xanthine => H+ + NADH + Urate in the cytosol. Xanthine dehydrogenase (EC 1.17.1.4), encoded by SEED_fig_6666666_336700_peg_2421 or SEED_fig_6666666_336700_peg_2543 or SEED_fig_6666666_336700_peg_839 or SEED_fig_6666666_336700_peg_840 or (SEED_fig_6666666_336700_peg_3006 and SEED_fig_6666666_336700_peg_3007).
- 5-Phospho-alpha-D-ribose 1-diphosphate + Xanthine => Diphosphate + Xanthosine 5'-phosphate in the cytosol. Xanthine phosphoribosyltransferase (EC 2.4.2.8), encoded by SEED_fig_6666666_336700_peg_1239.
- H2O + Xanthosine 5'-phosphate => Phosphate + Xanthosine in the cytosol. 5'-nucleotidase (XMP) (EC 3.1.3.5), encoded by SEED_fig_6666666_336700_peg_87.
- H2O + Xanthosine => D-Ribose + Xanthine in the cytosol. Xanthosine hydrolase (EC 3.2.2.1), encoded by SEED_fig_6666666_336700_peg_1194.
- Guanine + 5-Phospho-alpha-D-ribose 1-diphosphate => GMP + Diphosphate in the cytosol. Guanine phosphoribosyltransferase (EC 2.4.2.8), encoded by SEED_fig_6666666_336700_peg_1239 or SEED_fig_6666666_336700_peg_869.
- ATP + GMP <=> ADP + GDP in the cytosol. Guanylate kinase (GMP:ATP) (EC 2.7.4.8), encoded by SEED_fig_6666666_336700_peg_1136.
- GMP + H2O => Guanosine + Phosphate in the cytosol. 5'-nucleotidase (GMP) (EC 3.1.3.5), encoded by SEED_fig_6666666_336700_peg_87.
- 5-Phospho-alpha-D-ribose 1-diphosphate + Uracil => Diphosphate + UMP in the cytosol. Uracil phosphoribosyltransferase (EC 2.4.2.9), encoded by SEED_fig_6666666_336700_peg_2439.
- H2O + UMP => Phosphate + Uridine in the cytosol. 5'-nucleotidase (UMP) (EC 3.1.3.5), encoded by SEED_fig_6666666_336700_peg_87.
- ATP + UMP <=> ADP + UDP in the cytosol. UMP kinase (EC 2.7.4.4), encoded by SEED_fig_6666666_336700_peg_2593 or SEED_fig_6666666_336700_peg_3215.
- ATP + H+ + H2O => ITP + Ammonium in the cytosol. ATP amine hydrolysis (spontaneous) (EC 3.5.4.18), spontaneous (no gene).
- AMP + ITP <=> ADP + IDP in the cytosol. Adentylate kinase (ITP), encoded by SEED_fig_6666666_336700_peg_556.
- H2O + ITP => H+ + IDP + Phosphate in the cytosol. Nucleoside-triphosphatase (ITP) (EC 3.6.1.5), encoded by SEED_fig_6666666_336700_peg_3296.
- H2O + ITP => H+ + IMP + Diphosphate in the cytosol. Nucleoside triphosphate pyrophosphorylase (itp) (EC 3.6.1.8), encoded by SEED_fig_6666666_336700_peg_2072.
- Cytosine + H+ + H2O => Ammonium + Uracil in the cytosol. Cytosine deaminase (EC 3.5.4.1), encoded by SEED_fig_6666666_336700_peg_3303 or SEED_fig_6666666_336700_peg_4046.
- ATP + CMP <=> ADP + CDP in the cytosol. Cytidylate kinase (CMP) (EC 2.7.4.25), encoded by SEED_fig_6666666_336700_peg_3215.
- ATP + CDP <=> ADP + CTP in the cytosol. Nucleoside-diphosphate kinase (ATP:CDP) (EC 2.7.4.6), encoded by SEED_fig_6666666_336700_peg_1173 or SEED_fig_6666666_336700_peg_556.
- CTP + H2O => CDP + H+ + Phosphate in the cytosol. Nucleoside-triphosphatase (CTP) (EC 3.6.1.5), encoded by SEED_fig_6666666_336700_peg_3296.
- CDP + Reduced thioredoxin => DCDP + H2O + Oxidized thioredoxin in the cytosol. Ribonucleoside-diphosphate reductase (CDP) (EC 1.17.4.1), encoded by SEED_fig_6666666_336700_peg_1233 or SEED_fig_6666666_336700_peg_128 or SEED_fig_6666666_336700_peg_2048 or SEED_fig_6666666_336700_peg_683 or SEED_fig_6666666_336700_peg_815.
- ATP + DCMP <=> ADP + DCDP in the cytosol. Cytidylate kinase (dCMP) (EC 2.7.4.25), encoded by SEED_fig_6666666_336700_peg_3215.
- ATP + DCDP <=> ADP + DCTP in the cytosol. Nucleoside-diphosphate kinase (ATP:dCDP) (EC 2.7.4.6), encoded by SEED_fig_6666666_336700_peg_1173 or SEED_fig_6666666_336700_peg_556.
- DCTP + H2O => DCMP + H+ + Diphosphate in the cytosol. Nucleoside triphosphate pyrophosphorylase (dctp) (EC 3.6.1.65), encoded by SEED_fig_6666666_336700_peg_1192 or SEED_fig_6666666_336700_peg_3849.
- DCMP + H2O => Deoxycytidine + Phosphate in the cytosol. 5'-nucleotidase (dCMP) (EC 3.1.3.89), encoded by SEED_fig_6666666_336700_peg_87.
- Deoxycytidine + H+ + H2O => Deoxyuridine + Ammonium in the cytosol. Deoxycytidine deaminase (EC 3.5.4.5), encoded by SEED_fig_6666666_336700_peg_2435.
- ATP + Deoxyuridine => ADP + DUMP + H+ in the cytosol. Deoxyuridine kinase (ATP:Deoxyuridine) (EC 2.7.1.21), encoded by SEED_fig_6666666_336700_peg_47.
- DUMP + H2O => Deoxyuridine + Phosphate in the cytosol. 5'-nucleotidase (dUMP) (EC 3.1.3.89), encoded by SEED_fig_6666666_336700_peg_87.
- DUMP + 5,10-Methylenetetrahydrofolate => 7,8-Dihydrofolate + DTMP in the cytosol. Thymidylate synthase (EC 2.1.1.45), encoded by SEED_fig_6666666_336700_peg_2711.
- ATP + DTMP <=> ADP + DTDP in the cytosol. DTMP kinase (EC 2.7.4.9), encoded by SEED_fig_6666666_336700_peg_2107.
- ATP + DTDP <=> ADP + DTTP in the cytosol. Nucleoside-diphosphate kinase (ATP:dTDP) (EC 2.7.4.6), encoded by SEED_fig_6666666_336700_peg_1173 or SEED_fig_6666666_336700_peg_556.
- DTTP + H2O => DTMP + H+ + Diphosphate in the cytosol. Nucleoside triphosphate pyrophosphorylase (dttp) (EC 3.6.1.19), encoded by SEED_fig_6666666_336700_peg_1192.
- DTMP + H2O => Phosphate + Thymidine in the cytosol. 5'-nucleotidase (dTMP) (EC 3.1.3.89), encoded by SEED_fig_6666666_336700_peg_87.
- ATP + Thymidine => ADP + DTMP + H+ in the cytosol. Thymidine kinase (ATP:thymidine) (EC 2.7.1.21), encoded by SEED_fig_6666666_336700_peg_47.
- ATP + DUMP <=> ADP + DUDP in the cytosol. Uridylate kinase (dUMP) (EC 2.7.4.9), encoded by SEED_fig_6666666_336700_peg_2593.
- ATP + DUDP <=> ADP + DUTP in the cytosol. Nucleoside-diphosphate kinase (ATP:dUDP) (EC 2.7.4.6), encoded by SEED_fig_6666666_336700_peg_1173 or SEED_fig_6666666_336700_peg_556.
- DUTP + H2O => DUMP + H+ + Diphosphate in the cytosol. DUTP diphosphatase (EC 3.6.1.23), encoded by SEED_fig_6666666_336700_peg_765.
- CTP + H2O => CMP + H+ + Diphosphate in the cytosol. Nucleoside triphosphate pyrophosphorylase (ctp) (EC 3.6.1.8), encoded by SEED_fig_6666666_336700_peg_1192 or SEED_fig_6666666_336700_peg_3849.
- CTP + Reduced thioredoxin => DCTP + H2O + Oxidized thioredoxin in the cytosol. Ribonucleoside triphosphate reductase  CTP (EC 1.17.4.2), encoded by SEED_fig_6666666_336700_peg_683.
- CTP + Flavodoxin (reduced) - obsolete => DCTP + H2O + Flavodoxin (oxidized) - obsolete in the cytosol. Ribonucleoside-triphosphate reductase (CTP) (flavodoxin), encoded by SEED_fig_6666666_336700_peg_2553.
- CTP + 2 Flavodoxin reduced + 2 H+ => DCTP + 2 Flavodoxin semi oxidized + H2O in the cytosol. Ribonucleoside-triphosphate reductase (CTP) (flavodoxin), encoded by SEED_fig_6666666_336700_peg_2553.
- 2 GTP => 2 Diphosphate + Cyclic diguanosine monophosphate in the cytosol. Diguanylate cyclase, encoded by SEED_fig_6666666_336700_peg_1632 or SEED_fig_6666666_336700_peg_1638 or SEED_fig_6666666_336700_peg_2860 or SEED_fig_6666666_336700_peg_3456 or SEED_fig_6666666_336700_peg_3824 or SEED_fig_6666666_336700_peg_580 or SEED_fig_6666666_336700_peg_678 or SEED_fig_6666666_336700_peg_880.
- GTP + H+ + H2O => Ammonium + XTP in the cytosol. GTP amine hydrolysis (spontaneous), spontaneous (no gene).
- H2O + XTP => H+ + Diphosphate + Xanthosine 5'-phosphate in the cytosol. Nucleoside triphosphate pyrophosphorylase (xtp) (EC 3.6.1.66), encoded by SEED_fig_6666666_336700_peg_2072.
- H2O + 5-Phosphoguanylyl(3->5)guanosine => 2 GMP + H+ in the cytosol. Linear diguanylate phosphodiesterase, no gene assigned.
- ATP + GDP <=> ADP + GTP in the cytosol. Nucleoside-diphosphate kinase (ATP:GDP) (EC 2.7.4.6), encoded by SEED_fig_6666666_336700_peg_1173 or SEED_fig_6666666_336700_peg_556.
- ATP + UDP <=> ADP + UTP in the cytosol. Nucleoside-diphosphate kinase (ATP:UDP) (EC 2.7.4.6), encoded by SEED_fig_6666666_336700_peg_1173 or SEED_fig_6666666_336700_peg_556.
- H2O + UTP => H+ + Diphosphate + UMP in the cytosol. Nucleoside triphosphate pyrophosphorylase (utp) (EC 3.6.1.8), encoded by SEED_fig_6666666_336700_peg_1192.
- Reduced thioredoxin + UTP => DUTP + H2O + Oxidized thioredoxin in the cytosol. Ribonucleoside triphosphate reductase  UTP (EC 1.17.4.2), encoded by SEED_fig_6666666_336700_peg_683.
- UTP + Flavodoxin (reduced) - obsolete => DUTP + H2O + Flavodoxin (oxidized) - obsolete in the cytosol. Ribonucleoside-triphosphate reductase (UTP) (flavodoxin), encoded by SEED_fig_6666666_336700_peg_2553.
- 2 Flavodoxin reduced + 2 H+ + UTP => DUTP + 2 Flavodoxin semi oxidized + H2O in the cytosol. Ribonucleoside-triphosphate reductase (UTP) (flavodoxin), encoded by SEED_fig_6666666_336700_peg_2553.
- ATP + H+ + Nicotinate D-ribonucleotide <=> Deamino-NAD+ + Diphosphate in the cytosol. Nicotinate-nucleotide adenylyltransferase (EC 2.7.7.18), encoded by SEED_fig_6666666_336700_peg_824.
- CMP + H2O => Cytidine + Phosphate in the cytosol. 5'-nucleotidase (CMP) (EC 3.1.3.91), encoded by SEED_fig_6666666_336700_peg_87.
- Cytidine + H+ + H2O => Ammonium + Uridine in the cytosol. Cytidine deaminase (EC 3.5.4.5), encoded by SEED_fig_6666666_336700_peg_2435.
- AMP + H2O => Adenosine + Phosphate in the cytosol. 5'-nucleotidase (AMP) (EC 3.1.3.5), encoded by SEED_fig_6666666_336700_peg_87.
- Adenosine + H+ + H2O => Inosine + Ammonium in the cytosol. Adenosine deaminase (EC 3.5.4.4), encoded by SEED_fig_6666666_336700_peg_2438.
- H2O + Inosine => Hypoxanthine + D-Ribose in the cytosol. Inosine hydrolase (EC 3.2.2.8), encoded by SEED_fig_6666666_336700_peg_1194.
- Adenosine + ATP => ADP + AMP + H+ in the cytosol. Adenosine kinase (EC 2.7.1.74), encoded by SEED_fig_6666666_336700_peg_556.
- GTP + H2O => GDP + H+ + Phosphate in the cytosol. Nucleoside-triphosphatase (GTP) (EC 3.6.5.6), encoded by SEED_fig_6666666_336700_peg_3296.
- GTP + H2O => GMP + H+ + Diphosphate in the cytosol. Nucleoside triphosphate pyrophosphorylase (gtp) (EC 3.6.1.8), encoded by SEED_fig_6666666_336700_peg_1192 or SEED_fig_6666666_336700_peg_3849.
- ATP + H2O => AMP + H+ + Diphosphate in the cytosol. Nucleoside triphosphate pyrophosphorylase (atp) (EC 3.6.1.8), encoded by SEED_fig_6666666_336700_peg_1192.
- ADP + Reduced thioredoxin => DADP + H2O + Oxidized thioredoxin in the cytosol. Ribonucleoside-diphosphate reductase (ADP) (EC 1.17.4.1), encoded by SEED_fig_6666666_336700_peg_1233 or SEED_fig_6666666_336700_peg_128 or SEED_fig_6666666_336700_peg_2048 or SEED_fig_6666666_336700_peg_683 or SEED_fig_6666666_336700_peg_815.
- ATP + DAMP <=> ADP + DADP in the cytosol. Deoxyadenylate kinase (EC 2.7.4.3), encoded by SEED_fig_6666666_336700_peg_3827 or SEED_fig_6666666_336700_peg_556.
- ATP + DADP <=> ADP + DATP in the cytosol. Nucleoside-diphosphate kinase (ATP:dADP) (EC 2.7.4.6), encoded by SEED_fig_6666666_336700_peg_1173 or SEED_fig_6666666_336700_peg_556.
- DATP + H+ + H2O => DITP + Ammonium in the cytosol. DATP amine hydrolysis (spontaneous), spontaneous (no gene).
- DITP + H2O => DIMP + H+ + Diphosphate in the cytosol. Nucleoside triphosphate pyrophosphorylase (ditp) (EC 3.6.1.66), encoded by SEED_fig_6666666_336700_peg_2072.
- DIMP + H2O => Deoxyinosine + Phosphate in the cytosol. 5'-nucleotidase (dIMP), no gene assigned.
- DATP + H2O => DAMP + H+ + Diphosphate in the cytosol. Nucleoside triphosphate pyrophosphorylase (datp) (EC 3.6.1.19), encoded by SEED_fig_6666666_336700_peg_1192.
- DAMP + H2O => Deoxyadenosine + Phosphate in the cytosol. 5'-nucleotidase (dAMP) (EC 3.1.3.89), encoded by SEED_fig_6666666_336700_peg_87.
- Deoxyadenosine + H+ + H2O => Deoxyinosine + Ammonium in the cytosol. Deoxyadenosine deaminase (EC 3.5.4.4), encoded by SEED_fig_6666666_336700_peg_2438.
- GDP + Reduced thioredoxin => DGDP + H2O + Oxidized thioredoxin in the cytosol. Ribonucleoside-diphosphate reductase (GDP) (EC 1.17.4.1), encoded by SEED_fig_6666666_336700_peg_1233 or SEED_fig_6666666_336700_peg_128 or SEED_fig_6666666_336700_peg_2048 or SEED_fig_6666666_336700_peg_683 or SEED_fig_6666666_336700_peg_815.
- ATP + DGMP <=> ADP + DGDP in the cytosol. Deoxyguanylate kinase (dGMP:ATP) (EC 2.7.4.8), encoded by SEED_fig_6666666_336700_peg_1136.
- ATP + DGDP <=> ADP + DGTP in the cytosol. Nucleoside-diphosphate kinase (ATP:dGDP) (EC 2.7.4.6), encoded by SEED_fig_6666666_336700_peg_1173 or SEED_fig_6666666_336700_peg_556.
- DGTP + H2O => DGMP + H+ + Diphosphate in the cytosol. Nucleoside triphosphate pyrophosphorylase (dgtp) (EC 3.6.1.19), encoded by SEED_fig_6666666_336700_peg_1192 or SEED_fig_6666666_336700_peg_3849.
- DGMP + H2O => Deoxyguanosine + Phosphate in the cytosol. 5'-nucleotidase (dGMP) (EC 3.1.3.89), encoded by SEED_fig_6666666_336700_peg_87.
- DGTP + H2O => Deoxyguanosine + Inorganic triphosphate in the cytosol. Nucleoside triphosphate tripolyhydrolase (EC 3.1.5.1), encoded by SEED_fig_6666666_336700_peg_2335.
- Reduced thioredoxin + UDP => DUDP + H2O + Oxidized thioredoxin in the cytosol. Ribonucleoside-diphosphate reductase (UDP) (EC 1.17.4.1), encoded by SEED_fig_6666666_336700_peg_1233 or SEED_fig_6666666_336700_peg_128 or SEED_fig_6666666_336700_peg_2048 or SEED_fig_6666666_336700_peg_683 or SEED_fig_6666666_336700_peg_815.
- ATP + Reduced thioredoxin => DATP + H2O + Oxidized thioredoxin in the cytosol. Ribonucleoside triphosphate reductase  ATP (EC 1.17.4.2), encoded by SEED_fig_6666666_336700_peg_683.
- ATP + Flavodoxin (reduced) - obsolete => DATP + H2O + Flavodoxin (oxidized) - obsolete in the cytosol. Ribonucleoside-triphosphate reductase (ATP) (flavodoxin), encoded by SEED_fig_6666666_336700_peg_2553.
- ATP + 2 Flavodoxin reduced + 2 H+ => DATP + 2 Flavodoxin semi oxidized + H2O in the cytosol. Ribonucleoside-triphosphate reductase (ATP) (flavodoxin), encoded by SEED_fig_6666666_336700_peg_2553.
- GTP + Reduced thioredoxin => DGTP + H2O + Oxidized thioredoxin in the cytosol. Ribonucleoside triphosphate reductase  GTP (EC 1.17.4.2), encoded by SEED_fig_6666666_336700_peg_683.
- GTP + Flavodoxin (reduced) - obsolete => DGTP + H2O + Flavodoxin (oxidized) - obsolete in the cytosol. Ribonucleoside-triphosphate reductase (GTP) (flavodoxin), encoded by SEED_fig_6666666_336700_peg_2553.
- 2 Flavodoxin reduced + GTP + 2 H+ => DGTP + 2 Flavodoxin semi oxidized + H2O in the cytosol. Ribonucleoside-triphosphate reductase (GTP) (flavodoxin), encoded by SEED_fig_6666666_336700_peg_2553.

Subsystem: Nucleotide Salvage Pathway